Path2Models BMID000000141675: Flavonoid biosynthesis
Organism: Streptomyces sp. SirexAA-E
1 reaction and 1 gene.
The model assigns no subsystems; reactions are grouped by the KEGG pathway of their KEGG reaction, so a group may be only a fragment of its pathway. Arrows are two-way because the pipeline did not curate directions.

1. S-Adenosyl-L-methionine:caffeoyl-CoA 3-O-methyltransferase (MNXR7659_i), EC 2.1.1.104
   H(+) + S-adenosyl-L-homocysteine + feruloyl-CoA ⇌ S-adenosyl-L-methionine + caffeoyl-CoA  (intracellular)
   Genes: MetaCyc_GHMW_1869_MONOMER
   KEGG R01942